AGORA2 Streptococcus agalactiae GB00922: Terpenoid backbone biosynthesis
Organism: Streptococcus agalactiae GB00922
9 reactions and 7 genes.

1. geranylgeranyltranstransferase, EC 2.5.1.81
   2-trans,6-trans,10-trans-geranylgeranyl diphosphate(3-) + Isopentenyl diphosphate => all-trans-Pentaprenyl diphosphate + Diphosphate  (cytosol)
   Genes: SAG0359_RS111285
   MetaNetX MNXR71442

2. trans-pentaprenyltranstransferase, EC 2.5.1.90
   Isopentenyl diphosphate + all-trans-Pentaprenyl diphosphate => all-trans-Hexaprenyl diphosphate + Diphosphate  (cytosol)
   Genes: SAG0359_RS111285
   MetaNetX MNXR74519

3. trans-hexaprenyltranstransferase, EC 2.5.1.30
   all-trans-Hexaprenyl diphosphate + Isopentenyl diphosphate => all-trans-Heptaprenyl diphosphate + Diphosphate  (cytosol)
   Genes: SAG0359_RS111285 and unknown gene
   MetaNetX MNXR69238

4. all-trans-Heptaprenyltransferase, EC 2.5.1.90
   all-trans-Heptaprenyl diphosphate + Isopentenyl diphosphate => all-trans-Octaprenyl diphosphate + Diphosphate  (cytosol)
   MetaNetX MNXR74518

5. dimethylallyl-diphosphate:leachianone-G 2-dimethylallyltransferase
   Dimethylallyl diphosphate + Leachianone G <=> Diphosphate + Sophoraflavanone G  (cytosol)
   Genes: SAG0359_RS120920

6. 2-C-methyl-D-erythritol 4-phosphate cytidylyltransferase, EC 2.7.7.60
   2-C-methyl-D-erythritol 4-phosphate + CTP + H+ => 4-(cytidine 5-diphospho)-2-C-methyl-D-erythritol + Diphosphate  (cytosol)
   Genes: SAG0359_RS113115 or WP_011074745.1
   MetaNetX MNXR69431

7. 4-(cytidine 5-diphospho)-2-C-methyl-D-erythritol kinase, EC 2.7.1.148
   4-(cytidine 5-diphospho)-2-C-methyl-D-erythritol + ATP => 2-phospho-4-(cytidine 5-diphospho)-2-C-methyl-D-erythritol + ADP + H+  (cytosol)
   Genes: SAG0359_RS119410
   MetaNetX MNXR1102

8. dimethylallyl-diphosphate:naringenin 8-dimethylallyltransferase
   Dimethylallyl diphosphate + Naringenin <=> Flavaprenin + Diphosphate  (cytosol)
   Genes: WP_000174549.1

9. S-prenyl-L-cysteine:oxygen oxidoreductase
   H2O + O2 + Prenyl-L-cysteine => L-cysteine + Hydrogen peroxide + Prenal  (cytosol)
   Genes: WP_000438902.1